Organism: Pseudomonas aeruginosa
Category: Metabolite Pathway / Metabolic
Propagated by homology from SMP0001473

Description
Phospholipids are membrane components in P. aeruginosa. All phospholipids contain sn-glycerol-3-phosphate esterified with fatty acids at the sn-1 and sn-2 positions. The reaction starts from a glycerone phosphate (dihydroxyacetone phosphate) produced in glycolysis. The glycerone phosphate is transformed into an sn-glycerol 3-phosphate (glycerol 3 phosphate) by NADPH-driven glycerol-3-phosphate dehydrogenase. sn-Glycerol 3-phosphate is transformed to a 1-acyl-sn-glycerol 3-phosphate (lysophosphatidic acid). This can be achieved by an sn-glycerol-3-phosphate acyltransferase that interacts either with a long-chain acyl-CoA or with an acyl-[acp]. The 1-acyl-sn-glycerol 3-phosphate is transformed into a 1,2-diacyl-sn-glycerol 3-phosphate (phosphatidic acid) through a 1-acylglycerol-3-phosphate O-acyltransferase. This compound is then converted into a CPD-diacylglycerol through a CTP phosphatidate cytididyltransferase. CPD-diacylglycerol can be transformed either into an L-1-phosphatidylserine or an L-1-phosphatidylglycerol-phosphate through a phosphatidylserine synthase or a phosphatidylglycerophosphate synthase, respectively. The L-1-phosphatidylserine transforms into L-1-phosphatidylethanolamine through a phosphatidylserine decarboxylase. On the other hand, L-1-phosphatidylglycerol-phosphate gets transformed into an L-1-phosphatidyl-glycerol through a phosphatidylglycerophosphatase. These 2 products combine to produce a cardiolipin and an ethanolamine. The L-1 phosphatidyl-glycerol can also interact with cardiolipin synthase resulting in a glycerol and a cardiolipin.

Reactions
1. Dihydroxyacetone phosphate + Hydrogen Ion + NADPH => NADP + Glycerol 3-phosphate; catalysed by glycerol-3-phosphate dehydrogenase (aerobic); EC 1.1.1.94
2. CDP-DG(17:0cycw7/16:1(9Z)) + Glycerol 3-phosphate => Cytidine monophosphate + Hydrogen Ion + PGP(17:0cycw7/16:1(9Z)); EC 2.7.8.5
3. Water + PGP(17:0cycw7/16:1(9Z)) => PG(17:0cycw7/16:1(9Z)) + Phosphate; catalysed by phosphatidylglycerophosphatase
4. PG(16:1(9Z)/15:0cycw5) + PG(17:0cycw7/16:1(9Z)) => Glycerol + CL(16:1(9Z)/15:0cycw5/17:0cycw7/16:1(9Z)); catalysed by cardiolipin synthase (clsA); EC 2.7.8.-
5. Palmitoleyl-CoA + Glycerol 3-phosphate => Coenzyme A + LPA(16:1(9Z)/0:0); catalysed by Glycerol-3-phosphate acyltransferase (plsB)
6. LPA(16:1(9Z)/0:0) + acyl-[acp] => a holo-[acyl-carrier protein] + PA(16:1(9Z)/15:0cycw5); EC 2.3.1.51
7. Cytidine triphosphate + Hydrogen Ion + PA(16:1(9Z)/15:0cycw5) => Pyrophosphate + CDP-DG(16:1(9Z)/15:0cycw5)
8. L-Serine + CDP-DG(16:1(9Z)/15:0cycw5) => Cytidine monophosphate + Hydrogen Ion + PS(16:1(9Z)/15:0cycw5)
9. Hydrogen Ion + PS(16:1(9Z)/15:0cycw5) => Carbon dioxide + PE(16:1(9Z)/15:0cycw5); catalysed by Phosphatidylserine decarboxylase proenzyme (psd)
10. PG(17:0cycw7/16:1(9Z)) + PE(16:1(9Z)/15:0cycw5) => Ethanolamine + CL(16:1(9Z)/15:0cycw5/17:0cycw7/16:1(9Z))
11. LPA(16:1(9Z)/0:0) + 9,10-Methylenetetradecanoyl-CoA => Coenzyme A + PA(16:1(9Z)/15:0cycw5)
12. acyl-[acp] + Glycerol 3-phosphate => a holo-[acyl-carrier protein] + LPA(16:1(9Z)/0:0); catalysed by Glycerol-3-phosphate acyltransferase (plsB); EC 2.3.1.15

Linked pathways
Glycolysis and Pyruvate Dehydrogenase (SMP0000807) via Dihydroxyacetone phosphate

Proteins
Cardiolipin synthase A (clsA, B7V5T6); acyl-[acp]; Phosphatidylserine decarboxylase proenzyme (psd, A6VD70); Glycerol-3-phosphate acyltransferase (plsB, B7V2U0)

Metabolites
9,10-Methylenetetradecanoyl-CoA; CDP-DG(16:1(9Z)/15:0cycw5); CDP-DG(17:0cycw7/16:1(9Z)); CL(16:1(9Z)/15:0cycw5/17:0cycw7/16:1(9Z)); Carbon dioxide; Coenzyme A; Cytidine monophosphate; Cytidine triphosphate; Dihydroxyacetone phosphate; Ethanolamine; Glycerol; Glycerol 3-phosphate; Hydrogen Ion; L-Serine; LPA(16:1(9Z)/0:0); NADP; NADPH; PA(16:1(9Z)/15:0cycw5); PE(16:1(9Z)/15:0cycw5); PG(16:1(9Z)/15:0cycw5); PG(17:0cycw7/16:1(9Z)); PGP(17:0cycw7/16:1(9Z)); PS(16:1(9Z)/15:0cycw5); Palmitoleyl-CoA; Phosphate; Pyrophosphate; Water; a holo-[acyl-carrier protein]

References
PMID 17038190, PMID 28767643, PMID 8654980, PMID 10984043, PMID 19047519

Pathway: Phospholipid Biosynthesis CL(16:1(9Z)/15:0cycw5/17:0cycw7/16:1(9Z)) (SMP0121783, PW123091)